One subsystem of HepG2_ecModel_protConstrained (SysBioChalmers/EnzymeConstrained_humanModels), a genome-scale metabolic model of an organism or community that the file does not name: 15144 reactions and 1271 genes (part 57 of 68).
The model file names no subsystems; reactions are grouped by the subsystem or pathway that their identifiers have in BiGG, VMH, KEGG or MetaCyc, so a group may be only a fragment of its pathway.

reaction | equation | compartment | EC | gene rule | PMID
(No4) | 2.86074e-07 prot_Q63HR2 [extracellular] + pmet_HMR_6547 [cytosol] → PI pool [cytosol] + Pi [cytosol] | several | - | - | -
(No4) | 2.86074e-07 prot_Q63HR2 [extracellular] + pmet_HMR_6557 [cytosol] → 1-phosphatidyl-1D-myo-inositol-3,4-bisphosphate [cytosol] + Pi [cytosol] | several | - | - | -
(No4) | 2.86074e-07 prot_Q63HR2 [extracellular] + pmet_HMR_6591 [cytosol] → 1-phosphatidyl-1D-myo-inositol-5-phosphate [cytosol] + Pi [cytosol] | several | - | - | -
draw_prot_Q643R3 | 57.2188 prot_pool [peroxisome] → prot_Q643R3 [extracellular] | several | - | LPCAT4 | -
(No37) | pmet_HMR_1088 [cytosol] + 0.000383894 prot_Q643R3 [extracellular] → acetyl-CoA [cytosol] + leukotriene E4 [cytosol] | several | - | - | -
(No37) | 0.000383894 prot_Q643R3 [extracellular] + pmet_HMR_1091 [nucleus] → acetyl-CoA [nucleus] + leukotriene E4 [nucleus] | several | - | - | -
(No4) | 0.000383894 prot_Q643R3 [extracellular] + pmet_HMR_0632 [cytosol] → CoA [cytosol] + PC-LD pool [cytosol] | several | - | - | -
(No4) | 0.000383894 prot_Q643R3 [extracellular] + pmet_HMR_0644 [cytosol] → CoA [cytosol] + PE-LD pool [cytosol] | several | - | - | -
(No4) | 0.000383894 prot_Q643R3 [extracellular] + pmet_HMR_7602 [cytosol] → CoA [cytosol] + O-1-alk-1-enyl-2-acyl-sn-glycero-3-phosphoethanolamine [cytosol] | several | - | - | -
(No4) | 0.000383894 prot_Q643R3 [extracellular] + pmet_HMR_7614 [cytosol] → 1-radyl-2-acyl-sn-glycero-3-phosphocholine [cytosol] + CoA [cytosol] | several | - | - | -
(reversible) (No37) | 0.000383894 prot_Q643R3 [extracellular] + pmet_HMR_1088_REV [cytosol] → CoA [cytosol] + N-acetyl-LTE4 [cytosol] | several | - | - | -
(reversible) (No37) | 0.000383894 prot_Q643R3 [extracellular] + pmet_HMR_1091_REV [nucleus] → CoA [nucleus] + N-acetyl-LTE4 [nucleus] | several | - | - | -
draw_prot_Q674R7 | 101.018 prot_pool [peroxisome] → prot_Q674R7 [extracellular] | several | - | ATG9B | -
(No1) | pmet_HMR_3995 [cytosol] + 8.34168e-06 prot_Q674R7 [extracellular] → 2 cysteine [cytosol] + NADP+ [cytosol] | several | - | - | -
(reversible) (No1) | 5.96474e-06 prot_Q674R7 [extracellular] + pmet_HMR_3995_REV [cytosol] → cystine [cytosol] + H+ [cytosol] + NADPH [cytosol] | several | - | - | -
draw_prot_Q67FW5 | 40.7128 prot_pool [peroxisome] → prot_Q67FW5 [extracellular] | several | - | B3GNT8 | -
(No24) | pmet_HMR_0765 [endoplasmic reticulum] + 5.46162e-08 prot_Q67FW5 [extracellular] → LacCer pool [endoplasmic reticulum] + UDP [endoplasmic reticulum] | several | - | - | -
(No24) | 5.46162e-08 prot_Q67FW5 [extracellular] + pmet_HMR_0924 [cytosol] → digalactosylceramide [cytosol] + UDP [cytosol] | several | - | - | -
(No24) | 5.46162e-08 prot_Q67FW5 [extracellular] + pmet_HMR_0925 [Golgi apparatus] → digalactosylceramide [Golgi apparatus] + UDP [Golgi apparatus] | several | - | - | -
(No24) | 5.46162e-08 prot_Q67FW5 [extracellular] + pmet_HMR_0926 [cytosol] → LacCer pool [cytosol] + UDP [cytosol] | several | - | - | -
(No3) | 0.000298686 prot_Q67FW5 [extracellular] + pmet_HMR_7336 [Golgi apparatus] → keratan sulfate I biosynthesis, precursor 2 [Golgi apparatus] + UDP [Golgi apparatus] | several | - | - | -
(No3) | 0.000298686 prot_Q67FW5 [extracellular] + pmet_HMR_7338 [Golgi apparatus] → keratan sulfate I biosynthesis, precursor 4 [Golgi apparatus] + UDP [Golgi apparatus] | several | - | - | -
(No3) | 0.000298686 prot_Q67FW5 [extracellular] + pmet_HMR_7341 [Golgi apparatus] → keratan sulfate I biosynthesis, precursor 7 [Golgi apparatus] + UDP [Golgi apparatus] | several | - | - | -
(No3) | 0.000298686 prot_Q67FW5 [extracellular] + pmet_HMR_7344 [Golgi apparatus] → keratan sulfate I biosynthesis, precursor 10 [Golgi apparatus] + UDP [Golgi apparatus] | several | - | - | -
(No3) | 0.000298686 prot_Q67FW5 [extracellular] + pmet_HMR_7347 [Golgi apparatus] → keratan sulfate I biosynthesis, precursor 13 [Golgi apparatus] + UDP [Golgi apparatus] | several | - | - | -
(No3) | 0.000298686 prot_Q67FW5 [extracellular] + pmet_HMR_7350 [Golgi apparatus] → keratan sulfate I biosynthesis, precursor 16 [Golgi apparatus] + UDP [Golgi apparatus] | several | - | - | -
(No3) | 0.000298686 prot_Q67FW5 [extracellular] + pmet_HMR_7353 [Golgi apparatus] → keratan sulfate I biosynthesis, precursor 19 [Golgi apparatus] + UDP [Golgi apparatus] | several | - | - | -
(No3) | 0.000298686 prot_Q67FW5 [extracellular] + pmet_HMR_7356 [Golgi apparatus] → keratan sulfate I biosynthesis, precursor 22 [Golgi apparatus] + UDP [Golgi apparatus] | several | - | - | -
(No3) | 0.000298686 prot_Q67FW5 [extracellular] + pmet_HMR_7359 [Golgi apparatus] → keratan sulfate I biosynthesis, precursor 25 [Golgi apparatus] + UDP [Golgi apparatus] | several | - | - | -
(No3) | 0.000298686 prot_Q67FW5 [extracellular] + pmet_HMR_7362 [Golgi apparatus] → keratan sulfate I biosynthesis, precursor 28 [Golgi apparatus] + UDP [Golgi apparatus] | several | - | - | -
(No3) | 0.000298686 prot_Q67FW5 [extracellular] + pmet_HMR_7365 [Golgi apparatus] → keratan sulfate I biosynthesis, precursor 31 [Golgi apparatus] + UDP [Golgi apparatus] | several | - | - | -
(No3) | 0.000298686 prot_Q67FW5 [extracellular] + pmet_HMR_7368 [Golgi apparatus] → keratan sulfate I biosynthesis, precursor 34 [Golgi apparatus] + UDP [Golgi apparatus] | several | - | - | -
(No3) | 0.000298686 prot_Q67FW5 [extracellular] + pmet_HMR_7444 [Golgi apparatus] → keratan sulfate II biosynthesis, precursor 3 [Golgi apparatus] + UDP [Golgi apparatus] | several | - | - | -
(No3) | 0.000298686 prot_Q67FW5 [extracellular] + pmet_HMR_7446 [Golgi apparatus] → keratan sulfate II biosynthesis, precursor 5 [Golgi apparatus] + UDP [Golgi apparatus] | several | - | - | -
(No3) | 0.000298686 prot_Q67FW5 [extracellular] + pmet_HMR_7449 [Golgi apparatus] → keratan sulfate II biosynthesis, precursor 8 [Golgi apparatus] + UDP [Golgi apparatus] | several | - | - | -
(No3) | 0.000298686 prot_Q67FW5 [extracellular] + pmet_HMR_7473 [Golgi apparatus] → keratan sulfate II (core 4-linked), biosynthesis, precursor 3 [Golgi apparatus] + UDP [Golgi apparatus] | several | - | - | -
(No3) | 0.000298686 prot_Q67FW5 [extracellular] + pmet_HMR_7475 [Golgi apparatus] → keratan sulfate II (core 4-linked), biosynthesis, precursor 5 [Golgi apparatus] + UDP [Golgi apparatus] | several | - | - | -
(No3) | 0.000298686 prot_Q67FW5 [extracellular] + pmet_HMR_7478 [Golgi apparatus] → keratan sulfate II (core 4-linked), biosynthesis, precursor 8 [Golgi apparatus] + UDP [Golgi apparatus] | several | - | - | -
draw_prot_Q6DT37 | 172.458 prot_pool [peroxisome] → prot_Q6DT37 [extracellular] | several | - | CDC42BPG | -
(No228) | pmet_HMR_9577 [cytosol] + 1.73611 prot_Q6DT37 [extracellular] → ADP [cytosol] + phosphoprotein [cytosol] | several | - | - | -
draw_prot_Q6GMR7 | 58.303 prot_pool [peroxisome] → prot_Q6GMR7 [extracellular] | several | - | FAAH2 | -
draw_prot_Q6IB77 | 33.9238 prot_pool [peroxisome] → prot_Q6IB77 [extracellular] | several | - | CAT | -
(No1) | ethanol [peroxisome] + H2O2 [peroxisome] + 1.28008e-09 prot_Q6IB77 [extracellular] → acetaldehyde [peroxisome] + 2 H2O [peroxisome] | several | - | CAT | -
(No1) | 2 H2O2 [cytosol] + 2.56016e-09 prot_Q6IB77 [extracellular] → 2 H2O [cytosol] + O2 [cytosol] | several | - | CAT | -
(No1) | 2 H2O2 [mitochondria] + 2.56016e-09 prot_Q6IB77 [extracellular] → 2 H2O [mitochondria] + O2 [mitochondria] | several | - | CAT | -
(No1) | 2.56016e-09 prot_Q6IB77 [extracellular] + pmet_HMR_3984 [peroxisome] → 2 H2O [peroxisome] + O2 [peroxisome] | several | - | - | -
(No2) | 1.28008e-09 prot_Q6IB77 [extracellular] + pmet_HMR_4201 [cytosol] → formaldehyde [cytosol] + 2 H2O [cytosol] | several | - | - | -
draw_prot_Q6L9W6 | 114.974 prot_pool [peroxisome] → prot_Q6L9W6 [extracellular] | several | - | B4GALNT3 | -
(No14) | pmet_HMR_0765 [endoplasmic reticulum] + 5.46162e-08 prot_Q6L9W6 [extracellular] → LacCer pool [endoplasmic reticulum] + UDP [endoplasmic reticulum] | several | - | - | -
(No14) | 5.46162e-08 prot_Q6L9W6 [extracellular] + pmet_HMR_0924 [cytosol] → digalactosylceramide [cytosol] + UDP [cytosol] | several | - | - | -
(No14) | 5.46162e-08 prot_Q6L9W6 [extracellular] + pmet_HMR_0925 [Golgi apparatus] → digalactosylceramide [Golgi apparatus] + UDP [Golgi apparatus] | several | - | - | -
(No14) | 5.46162e-08 prot_Q6L9W6 [extracellular] + pmet_HMR_0926 [cytosol] → LacCer pool [cytosol] + UDP [cytosol] | several | - | - | -
draw_prot_Q6P0Q8 | 196.435 prot_pool [peroxisome] → prot_Q6P0Q8 [extracellular] | several | - | MAST2 | -
(No43) | pmet_HMR_9577 [cytosol] + 1.73611 prot_Q6P0Q8 [extracellular] → ADP [cytosol] + phosphoprotein [cytosol] | several | - | - | -
draw_prot_Q6P4F1 | 56.0938 prot_pool [peroxisome] → prot_Q6P4F1 [extracellular] | several | - | FUT10 | -
(No23) | pmet_HMR_0765 [endoplasmic reticulum] + 5.46162e-08 prot_Q6P4F1 [extracellular] → LacCer pool [endoplasmic reticulum] + UDP [endoplasmic reticulum] | several | - | - | -
(No23) | 5.46162e-08 prot_Q6P4F1 [extracellular] + pmet_HMR_0924 [cytosol] → digalactosylceramide [cytosol] + UDP [cytosol] | several | - | - | -
(No23) | 5.46162e-08 prot_Q6P4F1 [extracellular] + pmet_HMR_0925 [Golgi apparatus] → digalactosylceramide [Golgi apparatus] + UDP [Golgi apparatus] | several | - | - | -
(No23) | 5.46162e-08 prot_Q6P4F1 [extracellular] + pmet_HMR_0926 [cytosol] → LacCer pool [cytosol] + UDP [cytosol] | several | - | - | -
draw_prot_Q6P5Z2 | 99.42 prot_pool [peroxisome] → prot_Q6P5Z2 [extracellular] | several | - | PKN3 | -
(No191) | pmet_HMR_9577 [cytosol] + 2.80584e-05 prot_Q6P5Z2 [extracellular] → ADP [cytosol] + phosphoprotein [cytosol] | several | - | - | -
draw_prot_Q6P9G0 | 26.6888 prot_pool [peroxisome] → prot_Q6P9G0 [extracellular] | several | - | CYB5D1 | -
draw_prot_Q6PCB7 | 71.1076 prot_pool [peroxisome] → prot_Q6PCB7 [extracellular] | several | - | SLC27A1 | -
(No9) | pmet_HMR_1065 [cytosol] + 4.62963e-05 prot_Q6PCB7 [extracellular] → 9,10-epoxy-(6Z,12Z)-octadecadienoic acid [cytosol] + acetyl-CoA [cytosol] + AMP [cytosol] + H2O2 [cytosol] + NADH [cytosol] + PPi [cytosol] | several | - | - | -
(No9) | 4.62963e-05 prot_Q6PCB7 [extracellular] + pmet_HMR_1067 [cytosol] → 5,6-epoxy-(8Z)-tetradecenoic acid [cytosol] + acetyl-CoA [cytosol] + AMP [cytosol] + H2O2 [cytosol] + NADH [cytosol] + PPi [cytosol] | several | - | - | -
(No9) | 4.62963e-05 prot_Q6PCB7 [extracellular] + pmet_HMR_1068 [cytosol] → 12,13-epoxy-(6Z,9Z)-octadecadienoic acid [cytosol] + acetyl-CoA [cytosol] + AMP [cytosol] + H2O2 [cytosol] + NADH [cytosol] + PPi [cytosol] | several | - | - | -
(No9) | 4.62963e-05 prot_Q6PCB7 [extracellular] + pmet_HMR_1070 [cytosol] → 8,9-epoxy-(5Z)-tetradecenoic acid [cytosol] + acetyl-CoA [cytosol] + AMP [cytosol] + H2O2 [cytosol] + NADH [cytosol] + PPi [cytosol] | several | - | - | -
(No4) | 4.62963e-05 prot_Q6PCB7 [extracellular] + pmet_HMR_0025 [nucleus] → activation-ppara [cytosol] | several | - | - | -
(No13) | 4.62963e-05 prot_Q6PCB7 [extracellular] + pmet_HMR_0030 [cytosol] → activation-ppara [nucleus] | several | - | - | -
(No9) | 4.62963e-05 prot_Q6PCB7 [extracellular] + pmet_HMR_6432 [mitochondria] → 11-carboxy-alpha-tocotrienol [mitochondria] + AMP [mitochondria] + H2O2 [mitochondria] + NADH [mitochondria] + PPi [mitochondria] + propanoyl-CoA [mitochondria] | several | - | - | -
(No10) | 4.62963e-05 prot_Q6PCB7 [extracellular] + pmet_HMR_6433 [mitochondria] → 9-carboxy-alpha-tocotrienol [mitochondria] + acetyl-CoA [mitochondria] + AMP [mitochondria] + H2O2 [mitochondria] + NADH [mitochondria] + PPi [mitochondria] | several | - | - | -
(No10) | 4.62963e-05 prot_Q6PCB7 [extracellular] + pmet_HMR_6435 [mitochondria] → 5-carboxy-alpha-chromanol [mitochondria] + acetyl-CoA [mitochondria] + AMP [mitochondria] + H2O2 [mitochondria] + NADH [mitochondria] + PPi [mitochondria] | several | - | - | -
(No9) | 4.62963e-05 prot_Q6PCB7 [extracellular] + pmet_HMR_6436 [mitochondria] → 3-carboxy-alpha-chromanol [mitochondria] + AMP [mitochondria] + H2O2 [mitochondria] + NADH [mitochondria] + PPi [mitochondria] + propanoyl-CoA [mitochondria] | several | - | - | -
(No10) | 4.62963e-05 prot_Q6PCB7 [extracellular] + pmet_HMR_6448 [mitochondria] → 9-carboxy-gamma-tocotrienol [mitochondria] + acetyl-CoA [mitochondria] + AMP [mitochondria] + H2O2 [mitochondria] + NADH [mitochondria] + PPi [mitochondria] | several | - | - | -
(No9) | 4.62963e-05 prot_Q6PCB7 [extracellular] + pmet_HMR_6450 [mitochondria] → 7-carboxy-gamma-tocotrienol [mitochondria] + AMP [mitochondria] + H2O2 [mitochondria] + NADH [mitochondria] + PPi [mitochondria] + propanoyl-CoA [mitochondria] | several | - | - | -
(No10) | 4.62963e-05 prot_Q6PCB7 [extracellular] + pmet_HMR_6451 [mitochondria] → 5-carboxy-gamma-chromanol [mitochondria] + acetyl-CoA [mitochondria] + AMP [mitochondria] + H2O2 [mitochondria] + NADH [mitochondria] + PPi [mitochondria] | several | - | - | -
(No9) | 4.62963e-05 prot_Q6PCB7 [extracellular] + pmet_HMR_6453 [mitochondria] → AMP [mitochondria] + gamma-carboxyethyl-hydroxychroman [mitochondria] + H2O2 [mitochondria] + NADH [mitochondria] + PPi [mitochondria] + propanoyl-CoA [mitochondria] | several | - | - | -
(No9) | 4.62963e-05 prot_Q6PCB7 [extracellular] + pmet_HMR_6471 [mitochondria] → 9-carboxy-gamma-chromanol [mitochondria] + acetyl-CoA [mitochondria] + AMP [mitochondria] + H2O2 [mitochondria] + NADH [mitochondria] + PPi [mitochondria] | several | - | - | -
(No9) | 4.62963e-05 prot_Q6PCB7 [extracellular] + pmet_HMR_6472 [mitochondria] → 7-carboxy-gamma-chromanol [mitochondria] + AMP [mitochondria] + H2O2 [mitochondria] + NADH [mitochondria] + PPi [mitochondria] + propanoyl-CoA [mitochondria] | several | - | - | -
(No9) | 4.62963e-05 prot_Q6PCB7 [extracellular] + pmet_HMR_6473 [mitochondria] → 5-carboxy-gamma-chromanol [mitochondria] + acetyl-CoA [mitochondria] + AMP [mitochondria] + H2O2 [mitochondria] + NADH [mitochondria] + PPi [mitochondria] | several | - | - | -
(No9) | 4.62963e-05 prot_Q6PCB7 [extracellular] + pmet_HMR_6484 [mitochondria] → 9-carboxy-alpha-chromanol [mitochondria] + acetyl-CoA [mitochondria] + AMP [mitochondria] + H2O2 [mitochondria] + NADH [mitochondria] + PPi [mitochondria] | several | - | - | -
(No9) | 4.62963e-05 prot_Q6PCB7 [extracellular] + pmet_HMR_6486 [mitochondria] → 7-carboxy-alpha-chromanol [mitochondria] + AMP [mitochondria] + H2O2 [mitochondria] + NADH [mitochondria] + PPi [mitochondria] + propanoyl-CoA [mitochondria] | several | - | - | -
(No2) | 6.34196e-06 prot_Q6PCB7 [extracellular] + pmet_HMR_0155 [extracellular] → butyrate [cytosol] | several | - | - | -
(No2) | 4.62963e-05 prot_Q6PCB7 [extracellular] + pmet_HMR_0164 [extracellular] → valeric acid [cytosol] | several | - | - | -
(No2) | 4.62963e-05 prot_Q6PCB7 [extracellular] + pmet_HMR_0167 [extracellular] → hexanoic acid [cytosol] | several | - | - | -
(No2) | 4.62963e-05 prot_Q6PCB7 [extracellular] + pmet_HMR_0170 [extracellular] → heptylic acid [cytosol] | several | - | - | -
(No2) | 4.62963e-05 prot_Q6PCB7 [extracellular] + pmet_HMR_0173 [extracellular] → octanoic acid [cytosol] | several | - | - | -
(No2) | 4.62963e-05 prot_Q6PCB7 [extracellular] + pmet_HMR_0176 [extracellular] → nonanoic acid [cytosol] | several | - | - | -
(No2) | 4.62963e-05 prot_Q6PCB7 [extracellular] + pmet_HMR_0179 [extracellular] → decanoic acid [cytosol] | several | - | - | -
(No2) | 4.62963e-05 prot_Q6PCB7 [extracellular] + pmet_HMR_0183 [extracellular] → undecylic acid [cytosol] | several | - | - | -
(No2) | 4.62963e-05 prot_Q6PCB7 [extracellular] + pmet_HMR_0187 [extracellular] → lauric acid [cytosol] | several | - | - | -
(No2) | 4.62963e-05 prot_Q6PCB7 [extracellular] + pmet_HMR_0191 [extracellular] → tridecylic acid [cytosol] | several | - | - | -
(No2) | 4.62963e-05 prot_Q6PCB7 [extracellular] + pmet_HMR_0195 [extracellular] → myristic acid [cytosol] | several | - | - | -
(No2) | 4.62963e-05 prot_Q6PCB7 [extracellular] + pmet_HMR_0199 [extracellular] → (9E)-tetradecenoic acid [cytosol] | several | - | - | -
(No2) | 4.62963e-05 prot_Q6PCB7 [extracellular] + pmet_HMR_0203 [extracellular] → (7Z)-tetradecenoic acid [cytosol] | several | - | - | -
(No2) | 4.62963e-05 prot_Q6PCB7 [extracellular] + pmet_HMR_0208 [extracellular] → physeteric acid [cytosol] | several | - | - | -
(No2) | 4.62963e-05 prot_Q6PCB7 [extracellular] + pmet_HMR_0212 [extracellular] → pentadecylic acid [cytosol] | several | - | - | -
(No2) | 0.0106838 prot_Q6PCB7 [extracellular] + pmet_HMR_0216 [extracellular] → palmitate [cytosol] | several | - | - | -
(No2) | 4.62963e-05 prot_Q6PCB7 [extracellular] + pmet_HMR_0225 [extracellular] → palmitolate [cytosol] | several | - | - | -
(No2) | 4.62963e-05 prot_Q6PCB7 [extracellular] + pmet_HMR_0232 [extracellular] → 7-palmitoleic acid [cytosol] | several | - | - | -
(No2) | 4.62963e-05 prot_Q6PCB7 [extracellular] + pmet_HMR_0236 [extracellular] → margaric acid [cytosol] | several | - | - | -
(No2) | 4.62963e-05 prot_Q6PCB7 [extracellular] + pmet_HMR_0240 [extracellular] → (10Z)-heptadecenoic acid [cytosol] | several | - | - | -
(No2) | 4.62963e-05 prot_Q6PCB7 [extracellular] + pmet_HMR_0244 [extracellular] → 9-heptadecylenic acid [cytosol] | several | - | - | -
(No2) | 0.00448029 prot_Q6PCB7 [extracellular] + pmet_HMR_0248 [extracellular] → stearate [cytosol] | several | - | - | -
(No2) | 4.62963e-05 prot_Q6PCB7 [extracellular] + pmet_HMR_0254 [extracellular] → (13Z)-octadecenoic acid [cytosol] | several | - | - | -
(No2) | 4.62963e-05 prot_Q6PCB7 [extracellular] + pmet_HMR_0258 [extracellular] → cis-vaccenic acid [cytosol] | several | - | - | -
(No2) | 4.62963e-05 prot_Q6PCB7 [extracellular] + pmet_HMR_0262 [extracellular] → oleate [cytosol] | several | - | - | -
(No2) | 4.62963e-05 prot_Q6PCB7 [extracellular] + pmet_HMR_0266 [extracellular] → elaidate [cytosol] | several | - | - | -
(No2) | 4.62963e-05 prot_Q6PCB7 [extracellular] + pmet_HMR_0270 [extracellular] → (7Z)-octadecenoic acid [cytosol] | several | - | - | -
(No2) | 4.62963e-05 prot_Q6PCB7 [extracellular] + pmet_HMR_0274 [extracellular] → (6Z,9Z)-octadecadienoic acid [cytosol] | several | - | - | -
(No2) | 4.62963e-05 prot_Q6PCB7 [extracellular] + pmet_HMR_0278 [extracellular] → nonadecylic acid [cytosol] | several | - | - | -
(No2) | 4.62963e-05 prot_Q6PCB7 [extracellular] + pmet_HMR_0282 [extracellular] → eicosanoate [cytosol] | several | - | - | -
(No2) | 4.62963e-05 prot_Q6PCB7 [extracellular] + pmet_HMR_0288 [extracellular] → (13Z)-eicosenoic acid [cytosol] | several | - | - | -
draw_prot_Q6PHR2 | 53.4442 prot_pool [peroxisome] → prot_Q6PHR2 [extracellular] | several | - | ULK3 | -
(No158) | pmet_HMR_9577 [cytosol] + 1.73611 prot_Q6PHR2 [extracellular] → ADP [cytosol] + phosphoprotein [cytosol] | several | - | - | -
draw_prot_Q6PII5 | 31.5571 prot_pool [peroxisome] → prot_Q6PII5 [extracellular] | several | - | HAGHL | -
(No2) | pmet_HMR_3857 [cytosol] + 1.59642e-07 prot_Q6PII5 [extracellular] → D-lactate [cytosol] + GSH [cytosol] | several | - | - | -
(No2) | 1.59642e-07 prot_Q6PII5 [extracellular] + pmet_HMR_8511 [mitochondria] → D-lactate [mitochondria] + GSH [mitochondria] | several | - | - | -
draw_prot_Q6PIY7 | 56.0272 prot_pool [peroxisome] → prot_Q6PIY7 [extracellular] | several | - | PAPD4 | -
(No29) | pmet_HMR_7161 [cytosol] + 0.000515464 prot_Q6PIY7 [extracellular] → PPi [cytosol] + RNA [cytosol] | several | - | - | -
draw_prot_Q6PKH6 | 24.5854 prot_pool [peroxisome] → prot_Q6PKH6 [extracellular] | several | - | DHRS4L2 | -
(No2) | pmet_HMR_6638 [cytosol] + 5.44662e-07 prot_Q6PKH6 [extracellular] → 11-cis-retinol [cytosol] + NAD+ [cytosol] | several | - | - | -
(No2) | 5.44662e-07 prot_Q6PKH6 [extracellular] + pmet_HMR_6644 [cytosol] → 9-cis-retinol [cytosol] + NAD+ [cytosol] | several | - | - | -
(No2) | 1.55183e-06 prot_Q6PKH6 [extracellular] + pmet_HMR_8709 [cytosol] → 11-cis-retinol [cytosol] + NADP+ [cytosol] | several | - | - | -
(reversible) (No2) | 1.52877e-07 prot_Q6PKH6 [extracellular] + pmet_HMR_6638_REV [cytosol] → 11-cis-retinal [cytosol] + H+ [cytosol] + NADH [cytosol] | several | - | - | -
(reversible) (No2) | 1.52877e-07 prot_Q6PKH6 [extracellular] + pmet_HMR_6644_REV [cytosol] → 9-cis-retinal [cytosol] + H+ [cytosol] + NADH [cytosol] | several | - | - | -
(reversible) (No2) | 1.10668e-06 prot_Q6PKH6 [extracellular] + pmet_HMR_8709_REV [cytosol] → 11-cis-retinal [cytosol] + H+ [cytosol] + NADPH [cytosol] | several | - | - | -
draw_prot_Q6QHC5 | 37.197 prot_pool [peroxisome] → prot_Q6QHC5 [extracellular] | several | - | DEGS2 | -
draw_prot_Q6SA08 | 37.454 prot_pool [peroxisome] → prot_Q6SA08 [extracellular] | several | - | TSSK4 | -
(No157) | pmet_HMR_9577 [cytosol] + 1.73611 prot_Q6SA08 [extracellular] → ADP [cytosol] + phosphoprotein [cytosol] | several | - | - | -
draw_prot_Q6UWQ5 | 16.6539 prot_pool [peroxisome] → prot_Q6UWQ5 [extracellular] | several | - | LYZL1 | -
(No1) | pmet_HMR_8568 [cytosol] + 0.0185185 prot_Q6UWQ5 [extracellular] → fructose [cytosol] + maltononaose [cytosol] | several | - | - | -
(No1) | 0.0185185 prot_Q6UWQ5 [extracellular] + pmet_HMR_8570 [cytosol] → 2 fructose [cytosol] + maltoheptaose [cytosol] | several | - | - | -
(No1) | 0.0185185 prot_Q6UWQ5 [extracellular] + pmet_HMR_8572 [cytosol] → fructose [cytosol] + maltohexaose [cytosol] | several | - | - | -
(No1) | 0.0185185 prot_Q6UWQ5 [extracellular] + pmet_HMR_8574 [cytosol] → fructose [cytosol] + maltopentaose [cytosol] | several | - | - | -
(No1) | 0.0185185 prot_Q6UWQ5 [extracellular] + pmet_HMR_8576 [cytosol] → fructose [cytosol] + maltotetraose [cytosol] | several | - | - | -
(No1) | 0.0185185 prot_Q6UWQ5 [extracellular] + pmet_HMR_8578 [cytosol] → fructose [cytosol] + maltotriose [cytosol] | several | - | - | -
draw_prot_Q6UWU2 | 74.1574 prot_pool [peroxisome] → prot_Q6UWU2 [extracellular] | several | - | GLB1L | -
(No1) | 6.27038e-07 prot_Q6UWU2 [extracellular] + pmet_HMR_0819 [cytosol] → GA2 [cytosol] + galactose [cytosol] | several | - | - | -
(No1) | 6.27038e-07 prot_Q6UWU2 [extracellular] + pmet_HMR_0830 [cytosol] → galactose [cytosol] + GM2 [cytosol] | several | - | - | -
draw_prot_Q6UX72 | 43.7511 prot_pool [peroxisome] → prot_Q6UX72 [extracellular] | several | - | B3GNT9 | -
(No29) | pmet_HMR_0765 [endoplasmic reticulum] + 5.46162e-08 prot_Q6UX72 [extracellular] → LacCer pool [endoplasmic reticulum] + UDP [endoplasmic reticulum] | several | - | - | -
(No29) | 5.46162e-08 prot_Q6UX72 [extracellular] + pmet_HMR_0924 [cytosol] → digalactosylceramide [cytosol] + UDP [cytosol] | several | - | - | -
(No29) | 5.46162e-08 prot_Q6UX72 [extracellular] + pmet_HMR_0925 [Golgi apparatus] → digalactosylceramide [Golgi apparatus] + UDP [Golgi apparatus] | several | - | - | -
(No29) | 5.46162e-08 prot_Q6UX72 [extracellular] + pmet_HMR_0926 [cytosol] → LacCer pool [cytosol] + UDP [cytosol] | several | - | - | -
draw_prot_Q6UX98 | 30.1756 prot_pool [peroxisome] → prot_Q6UX98 [extracellular] | several | - | ZDHHC24 | -
(No34) | pmet_HMR_1088 [cytosol] + 9.4162e-06 prot_Q6UX98 [extracellular] → acetyl-CoA [cytosol] + leukotriene E4 [cytosol] | several | - | - | -
(No34) | 9.4162e-06 prot_Q6UX98 [extracellular] + pmet_HMR_1091 [nucleus] → acetyl-CoA [nucleus] + leukotriene E4 [nucleus] | several | - | - | -
(reversible) (No34) | 7.21501e-06 prot_Q6UX98 [extracellular] + pmet_HMR_1088_REV [cytosol] → CoA [cytosol] + N-acetyl-LTE4 [cytosol] | several | - | - | -
(reversible) (No34) | 7.21501e-06 prot_Q6UX98 [extracellular] + pmet_HMR_1091_REV [nucleus] → CoA [nucleus] + N-acetyl-LTE4 [nucleus] | several | - | - | -
draw_prot_Q6XQN6 | 57.578 prot_pool [peroxisome] → prot_Q6XQN6 [extracellular] | several | - | NAPRT1 [NAPRT] | -
draw_prot_Q6XUX3 | 105.205 prot_pool [peroxisome] → prot_Q6XUX3 [extracellular] | several | - | DSTYK | -
(No136) | pmet_HMR_9577 [cytosol] + 5.29101e-05 prot_Q6XUX3 [extracellular] → ADP [cytosol] + phosphoprotein [cytosol] | several | - | - | -
draw_prot_Q6Y1H2 | 28.3681 prot_pool [peroxisome] → prot_Q6Y1H2 [extracellular] | several | - | PTPLB [HACD2] | -
(No4) | 6.61376e-11 prot_Q6Y1H2 [extracellular] + pmet_HMR_2309 [cytosol] → H2O [cytosol] + trans,cis-2,11-eicosadienoyl-CoA [cytosol] | several | - | - | -
(No4) | 6.61376e-11 prot_Q6Y1H2 [extracellular] + pmet_HMR_2319 [cytosol] → H2O [cytosol] + trans,cis-2,13-docosadienoyl-CoA [cytosol] | several | - | - | -
(No4) | 6.61376e-11 prot_Q6Y1H2 [extracellular] + pmet_HMR_2328 [cytosol] → H2O [cytosol] + trans,cis-2,15-tetracosadienoyl-CoA [cytosol] | several | - | - | -
(No4) | 6.61376e-11 prot_Q6Y1H2 [extracellular] + pmet_HMR_2336 [cytosol] → H2O [cytosol] + trans,cis-2,17-hexacosadienoyl-CoA [cytosol] | several | - | - | -
(No4) | 6.61376e-11 prot_Q6Y1H2 [extracellular] + pmet_HMR_2344 [cytosol] → H2O [cytosol] + trans,cis-2,13-eicosadienoyl-CoA [cytosol] | several | - | - | -
(No4) | 6.61376e-11 prot_Q6Y1H2 [extracellular] + pmet_HMR_2349 [cytosol] → H2O [cytosol] + trans,cis-2,9-eicosadienoyl-CoA [cytosol] | several | - | - | -
(No4) | 6.61376e-11 prot_Q6Y1H2 [extracellular] + pmet_HMR_2355 [cytosol] → H2O [cytosol] + trans,cis-2,11-docosadienoyl-CoA [cytosol] | several | - | - | -
(No4) | 6.61376e-11 prot_Q6Y1H2 [extracellular] + pmet_HMR_2363 [cytosol] → H2O [cytosol] + trans,cis-2,8,11-eicosatrienoyl-CoA [cytosol] | several | - | - | -
(No4) | 6.61376e-11 prot_Q6Y1H2 [extracellular] + pmet_HMR_2193 [cytosol] → (2E)-octadecenoyl-CoA [cytosol] + H2O [cytosol] | several | - | - | -
(No4) | 6.61376e-11 prot_Q6Y1H2 [extracellular] + pmet_HMR_2203 [cytosol] → (2E)-eicosenoyl-CoA [cytosol] + H2O [cytosol] | several | - | - | -
(No4) | 6.61376e-11 prot_Q6Y1H2 [extracellular] + pmet_HMR_2209 [cytosol] → (2E)-docosenoyl-CoA [cytosol] + H2O [cytosol] | several | - | - | -
(No4) | 6.61376e-11 prot_Q6Y1H2 [extracellular] + pmet_HMR_2213 [cytosol] → (2E)-tetracosenoyl-CoA [cytosol] + H2O [cytosol] | several | - | - | -
(No4) | 6.61376e-11 prot_Q6Y1H2 [extracellular] + pmet_HMR_2218 [cytosol] → (2E)-hexacosenoyl-CoA [cytosol] + H2O [cytosol] | several | - | - | -
(No4) | 6.61376e-11 prot_Q6Y1H2 [extracellular] + pmet_HMR_2261 [cytosol] → (2E)-nonadecenoyl-CoA [cytosol] + H2O [cytosol] | several | - | - | -
(No4) | 6.61376e-11 prot_Q6Y1H2 [extracellular] + pmet_HMR_2265 [cytosol] → (2E)-heneicosenoyl-CoA [cytosol] + H2O [cytosol] | several | - | - | -
(No4) | 6.61376e-11 prot_Q6Y1H2 [extracellular] + pmet_HMR_2269 [cytosol] → (2E)-tricosenoyl-CoA [cytosol] + H2O [cytosol] | several | - | - | -
(No4) | 6.61376e-11 prot_Q6Y1H2 [extracellular] + pmet_HMR_2480 [cytosol] → eicosa-(2E,8Z,11Z,14Z,17Z)-pentaenoyl-CoA [cytosol] + H2O [cytosol] | several | - | - | -
(No4) | 6.61376e-11 prot_Q6Y1H2 [extracellular] + pmet_HMR_2491 [cytosol] → 2-trans-7,10,13,16,19-all-cis-docosahexaenoyl-CoA [cytosol] + H2O [cytosol] | several | - | - | -
(No4) | 6.61376e-11 prot_Q6Y1H2 [extracellular] + pmet_HMR_2501 [cytosol] → 2-trans-9,12,15,18,21-all-cis-tetracosahexaenoyl-CoA [cytosol] + H2O [cytosol] | several | - | - | -
(No4) | 6.61376e-11 prot_Q6Y1H2 [extracellular] + pmet_HMR_2518 [cytosol] → H2O [cytosol] + trans,cis,cis,cis,cis-2,10,13,16,19-docosapentaenoyl-CoA [cytosol] | several | - | - | -
(No4) | 6.61376e-11 prot_Q6Y1H2 [extracellular] + pmet_HMR_2526 [cytosol] → H2O [cytosol] + trans,cis,cis,cis,cis-2,12,15,18,21-tetracosapentaenoyl-CoA [cytosol] | several | - | - | -
(No4) | 6.61376e-11 prot_Q6Y1H2 [extracellular] + pmet_HMR_2535 [cytosol] → H2O [cytosol] + trans,cis,cis,cis-2,11,14,17-eicosatetraenoyl-CoA [cytosol] | several | - | - | -
(No4) | 6.61376e-11 prot_Q6Y1H2 [extracellular] + pmet_HMR_2542 [cytosol] → H2O [cytosol] + trans,cis,cis,cis-2,13,16,19-docosatetraenoyl-CoA [cytosol] | several | - | - | -
(No4) | 6.61376e-11 prot_Q6Y1H2 [extracellular] + pmet_HMR_2389 [cytosol] → (2E,7Z,10Z,13Z,16Z)-docosapentaenoyl-CoA [cytosol] + H2O [cytosol] | several | - | - | -
(No4) | 6.61376e-11 prot_Q6Y1H2 [extracellular] + pmet_HMR_2399 [cytosol] → 2-trans-9,12,15,18-all-cis-tetracosapentaenoyl-CoA [cytosol] + H2O [cytosol] | several | - | - | -
(No4) | 6.61376e-11 prot_Q6Y1H2 [extracellular] + pmet_HMR_2419 [cytosol] → H2O [cytosol] + trans,cis,cis,cis-2,10,13,16-docosatetraenoyl-CoA [cytosol] | several | - | - | -
(No4) | 6.61376e-11 prot_Q6Y1H2 [extracellular] + pmet_HMR_2428 [cytosol] → H2O [cytosol] + trans,cis,cis-2,11,14-eicosatrienoyl-CoA [cytosol] | several | - | - | -
(No4) | 6.61376e-11 prot_Q6Y1H2 [extracellular] + pmet_HMR_2435 [cytosol] → H2O [cytosol] + trans,cis,cis-2,13,16-docasatrienoyl-CoA [cytosol] | several | - | - | -
draw_prot_Q6ZMB0 | 42.7479 prot_pool [peroxisome] → prot_Q6ZMB0 [extracellular] | several | - | B3GNT6 | -
draw_prot_Q6ZMG9 | 44.8894 prot_pool [peroxisome] → prot_Q6ZMG9 [extracellular] | several | - | CERS6 | -
(No4) | pmet_HMR_0750 [cytosol] + 0.00469219 prot_Q6ZMG9 [extracellular] → CoA [cytosol] + dihydroceramide pool [cytosol] | several | - | - | -
(No4) | 0.00469219 prot_Q6ZMG9 [extracellular] + pmet_HMR_0758 [cytosol] → acyl-CoA-LD-SM pool [cytosol] + sphingosine [cytosol] | several | - | - | -
draw_prot_Q6ZMQ8 | 144.569 prot_pool [peroxisome] → prot_Q6ZMQ8 [extracellular] | several | - | AATK | -
(No245) | pmet_HMR_9577 [cytosol] + 1.73611 prot_Q6ZMQ8 [extracellular] → ADP [cytosol] + phosphoprotein [cytosol] | several | - | - | -
draw_prot_Q6ZN16 | 147.436 prot_pool [peroxisome] → prot_Q6ZN16 [extracellular] | several | - | MAP3K15 | -
(No244) | pmet_HMR_9577 [cytosol] + 0.00106838 prot_Q6ZN16 [extracellular] → ADP [cytosol] + phosphoprotein [cytosol] | several | - | - | -
draw_prot_Q6ZQW0 | 47.0748 prot_pool [peroxisome] → prot_Q6ZQW0 [extracellular] | several | - | IDO2 | -
(No3) | pmet_HMR_4214 [cytosol] + 2.12044e-05 prot_Q6ZQW0 [extracellular] → L-formylkynurenine [cytosol] | several | - | - | -
(No2) | 2.12044e-05 prot_Q6ZQW0 [extracellular] + pmet_HMR_6716 [cytosol] → 5-hydroxy-N-formylkynurenine [cytosol] | several | - | - | -
draw_prot_Q6ZS17 | 132.307 prot_pool [peroxisome] → prot_Q6ZS17 [extracellular] | several | - | FAM65A [RIPOR1] | -
(No3) | pmet_HMR_7161 [cytosol] + 9.27644e-07 prot_Q6ZS17 [extracellular] → PPi [cytosol] + RNA [cytosol] | several | - | - | -
draw_prot_Q6ZS86 | 59.1555 prot_pool [peroxisome] → prot_Q6ZS86 [extracellular] | several | - | GK5 | -
(No1) | pmet_HMR_0448 [mitochondria] + 1.66334e-07 prot_Q6ZS86 [extracellular] → ADP [mitochondria] + sn-glycerol-3-phosphate [mitochondria] | several | - | - | -
(No1) | 1.66334e-07 prot_Q6ZS86 [extracellular] + pmet_HMR_0450 [cytosol] → ADP [cytosol] + sn-glycerol-3-phosphate [cytosol] | several | - | - | -
draw_prot_Q6ZVD8 | 146.75 prot_pool [peroxisome] → prot_Q6ZVD8 [extracellular] | several | - | PHLPP2 | -
(No2) | pmet_HMR_9578 [cytosol] + 1.63399e-06 prot_Q6ZVD8 [extracellular] → [protein] [cytosol] + Pi [cytosol] | several | - | - | -
draw_prot_Q75T13 | 105.382 prot_pool [peroxisome] → prot_Q75T13 [extracellular] | several | - | PGAP1 | -
draw_prot_Q76I76 | 158.215 prot_pool [peroxisome] → prot_Q76I76 [extracellular] | several | - | SSH2 | -
(No32) | pmet_HMR_7618 [cytosol] + 1.07666e-06 prot_Q76I76 [extracellular] → L-tyrosine [cytosol] + Pi [cytosol] | several | - | - | -
(No35) | 1.07666e-06 prot_Q76I76 [extracellular] + pmet_HMR_9578 [cytosol] → [protein] [cytosol] + Pi [cytosol] | several | - | - | -
draw_prot_Q76KP1 | 116.513 prot_pool [peroxisome] → prot_Q76KP1 [extracellular] | several | - | B4GALNT4 | -
(No26) | pmet_HMR_0765 [endoplasmic reticulum] + 5.46162e-08 prot_Q76KP1 [extracellular] → LacCer pool [endoplasmic reticulum] + UDP [endoplasmic reticulum] | several | - | - | -
(No26) | 5.46162e-08 prot_Q76KP1 [extracellular] + pmet_HMR_0924 [cytosol] → digalactosylceramide [cytosol] + UDP [cytosol] | several | - | - | -
(No26) | 5.46162e-08 prot_Q76KP1 [extracellular] + pmet_HMR_0925 [Golgi apparatus] → digalactosylceramide [Golgi apparatus] + UDP [Golgi apparatus] | several | - | - | -
(No26) | 5.46162e-08 prot_Q76KP1 [extracellular] + pmet_HMR_0926 [cytosol] → LacCer pool [cytosol] + UDP [cytosol] | several | - | - | -
draw_prot_Q7L1S5 | 52.0543 prot_pool [peroxisome] → prot_Q7L1S5 [extracellular] | several | - | CHST9 | -
(No6) | pmet_HMR_6829 [cytosol] + 0.000534188 prot_Q7L1S5 [extracellular] → 3,3-diiodo-L-thyronine-4-O-sulfate [cytosol] + PAP [cytosol] | several | - | - | -
draw_prot_Q7L2E3 | 133.937 prot_pool [peroxisome] → prot_Q7L2E3 [extracellular] | several | - | DHX30 | -
(No69) | pmet_HMR_6916 [mitochondria] + 1.25125e-05 prot_Q7L2E3 [extracellular] → ATP [mitochondria] + 4 H+ [mitochondria] + H2O [mitochondria] | several | - | - | -
draw_prot_Q7L5A8 | 42.7909 prot_pool [peroxisome] → prot_Q7L5A8 [extracellular] | several | - | FAAH | -
draw_prot_Q7L5N7 | 60.2073 prot_pool [peroxisome] → prot_Q7L5N7 [extracellular] | several | - | LPCAT2 | -
(No3) | pmet_HMR_1088 [cytosol] + 0.000383894 prot_Q7L5N7 [extracellular] → acetyl-CoA [cytosol] + leukotriene E4 [cytosol] | several | - | - | -
(No3) | 0.000383894 prot_Q7L5N7 [extracellular] + pmet_HMR_1091 [nucleus] → acetyl-CoA [nucleus] + leukotriene E4 [nucleus] | several | - | - | -
(No1) | 0.000383894 prot_Q7L5N7 [extracellular] + pmet_HMR_0632 [cytosol] → CoA [cytosol] + PC-LD pool [cytosol] | several | - | - | -
(No1) | 0.000383894 prot_Q7L5N7 [extracellular] + pmet_HMR_0644 [cytosol] → CoA [cytosol] + PE-LD pool [cytosol] | several | - | - | -
(No1) | 0.000383894 prot_Q7L5N7 [extracellular] + pmet_HMR_7613 [cytosol] → 2-acetyl-1-alkyl-sn-glycero-3-phosphocholine [cytosol] + CoA [cytosol] | several | - | - | -
(No1) | 0.000383894 prot_Q7L5N7 [extracellular] + pmet_HMR_7602 [cytosol] → CoA [cytosol] + O-1-alk-1-enyl-2-acyl-sn-glycero-3-phosphoethanolamine [cytosol] | several | - | - | -
(No1) | 0.000383894 prot_Q7L5N7 [extracellular] + pmet_HMR_7614 [cytosol] → 1-radyl-2-acyl-sn-glycero-3-phosphocholine [cytosol] + CoA [cytosol] | several | - | - | -
(reversible) (No3) | 0.000383894 prot_Q7L5N7 [extracellular] + pmet_HMR_1088_REV [cytosol] → CoA [cytosol] + N-acetyl-LTE4 [cytosol] | several | - | - | -
(reversible) (No3) | 0.000383894 prot_Q7L5N7 [extracellular] + pmet_HMR_1091_REV [nucleus] → CoA [nucleus] + N-acetyl-LTE4 [nucleus] | several | - | - | -
draw_prot_Q7LFX5 | 64.9256 prot_pool [peroxisome] → prot_Q7LFX5 [extracellular] | several | - | CHST15 | -
(No3) | pmet_HMR_7519 [Golgi apparatus] + 0.000534188 prot_Q7LFX5 [extracellular] → chondroitin sulfate C (GalNAc6S-GlcA) and D (GlcNAc6S-GlcA2S), precursor 1 [Golgi apparatus] + 2 PAP [Golgi apparatus] | several | - | - | -
(No1) | chondroitin sulfate C (GalNAc6S-GlcA) and D (GlcNAc6S-GlcA2S), precursor 1 [Golgi apparatus] + PAPS [Golgi apparatus] + 0.000534188 prot_Q9Y2C2 [extracellular] → chondroitin sulfate D (GlcNAc6S-GlcA2S) precursor 2 [Golgi apparatus] + PAP [Golgi apparatus] | several | - | UST | -
(No3) | 0.000534188 prot_Q7LFX5 [extracellular] + pmet_HMR_7522 [Golgi apparatus] → chondroitin sulfate C (GalNAc6S-GlcA) proteoglycan [Golgi apparatus] + PAP [Golgi apparatus] | several | - | - | -
(No3) | 0.000534188 prot_Q7LFX5 [extracellular] + pmet_HMR_7537 [Golgi apparatus] → chondroitin sulfate D (GlcNAc6S-GlcA2S), precursor 5 [Golgi apparatus] + PAP [Golgi apparatus] | several | - | - | -
(No3) | 0.000534188 prot_Q7LFX5 [extracellular] + pmet_HMR_7552 [Golgi apparatus] → chondroitin sulfate E (GalNAc4,6diS-GlcA), precursor 5b [Golgi apparatus] + PAP [Golgi apparatus] | several | - | - | -
draw_prot_Q7LGC8 | 54.7056 prot_pool [peroxisome] → prot_Q7LGC8 [extracellular] | several | - | CHST3 | -
(No1) | pmet_HMR_7519 [Golgi apparatus] + 1.07687 prot_Q7LGC8 [extracellular] → chondroitin sulfate C (GalNAc6S-GlcA) and D (GlcNAc6S-GlcA2S), precursor 1 [Golgi apparatus] + 2 PAP [Golgi apparatus] | several | - | - | -
(No1) | 1.07687 prot_Q7LGC8 [extracellular] + pmet_HMR_7522 [Golgi apparatus] → chondroitin sulfate C (GalNAc6S-GlcA) proteoglycan [Golgi apparatus] + PAP [Golgi apparatus] | several | - | - | -
(No1) | 1.07687 prot_Q7LGC8 [extracellular] + pmet_HMR_7537 [Golgi apparatus] → chondroitin sulfate D (GlcNAc6S-GlcA2S), precursor 5 [Golgi apparatus] + PAP [Golgi apparatus] | several | - | - | -
(No1) | 1.07687 prot_Q7LGC8 [extracellular] + pmet_HMR_7552 [Golgi apparatus] → chondroitin sulfate E (GalNAc4,6diS-GlcA), precursor 5b [Golgi apparatus] + PAP [Golgi apparatus] | several | - | - | -
(No1) | 1.07687 prot_Q7LGC8 [extracellular] + pmet_HMR_7371 [Golgi apparatus] → keratan sulfate I [Golgi apparatus] + PAP [Golgi apparatus] | several | - | - | -
(No1) | 1.07687 prot_Q7LGC8 [extracellular] + pmet_HMR_7452 [Golgi apparatus] → keratan sulfate II (core 2-linked) [Golgi apparatus] + PAP [Golgi apparatus] | several | - | - | -
(No1) | 1.07687 prot_Q7LGC8 [extracellular] + pmet_HMR_7481 [Golgi apparatus] → keratan sulfate II (core 4-linked) [Golgi apparatus] + PAP [Golgi apparatus] | several | - | - | -
draw_prot_Q7Z5J1 | 34.2882 prot_pool [peroxisome] → prot_Q7Z5J1 [extracellular] | several | - | HSD11B1L | -
(No8) | pmet_HMR_9804 [mitochondria] + 1.10668e-06 prot_Q7Z5J1 [extracellular] → H+ [mitochondria] + NADPH [mitochondria] + 3-oxopropionyl-CoA [mitochondria] | several | - | - | -
(No8) | 1.10668e-06 prot_Q7Z5J1 [extracellular] + pmet_HMR_1098 [cytosol] → 15-oxo-lipoxin A4 [cytosol] + H+ [cytosol] + NADPH [cytosol] | several | - | - | -
(No8) | 1.55183e-06 prot_Q7Z5J1 [extracellular] + pmet_HMR_1813 [endoplasmic reticulum] → 5beta-cholestane-3alpha,7alpha,12alpha,24s,25-pentol [endoplasmic reticulum] + NADP+ [endoplasmic reticulum] | several | - | - | -
(reversible) (No8) | 1.55183e-06 prot_Q7Z5J1 [extracellular] + pmet_HMR_9804_REV [mitochondria] → 3-hydroxypropionyl-CoA [mitochondria] + NADP+ [mitochondria] | several | - | - | -
(reversible) (No8) | 1.55183e-06 prot_Q7Z5J1 [extracellular] + pmet_HMR_1098_REV [cytosol] → 13,14-dihydro-15-oxo-lipoxin A4 [cytosol] + NADP+ [cytosol] | several | - | - | -

Subsystem: Transport